Pathway: RNA degradation - Salmonella enterica subsp. enterica serovar Agona SL483
KEGG pathway sea03018
Organism: Salmonella enterica subsp. enterica serovar Agona SL483 (Prokaryotes > Bacteria > Enterobacteria > Salmonella)
Genes are placed on KEGG's reference pathway by orthology. The organism may not use every step.
Class: Genetic Information Processing > Folding, sorting and degradation

The correct processing, quality control and turnover of cellular RNA molecules are critical to many aspects in the expression of genetic information. In eukaryotes, two major pathways of mRNA decay exist and both pathways are initiated by poly(A) shortening of the mRNA. In the 5' to 3' pathway, this is followed by decapping which then permits the 5' to 3' exonucleolytic degradation of transcripts. In the 3' to 5' pathway, the exosome, a large multisubunit complex, plays a key role. The exosome exists in archaeal cells, too. In bacteria, endoribonuclease E, a key enzyme involved in RNA decay and processing, organizes a protein complex called degradosome. RNase E or R interacts with the phosphate-dependent exoribonuclease polynucleotide phosphorylase, DEAD-box helicases, and additional factors in the RNA-degrading complex.

## Genes
  nudH (SeAg_B3151): (Di)nucleoside polyphosphate hydrolase [K08311; EC 3.6.1.-]
  SeAg_B2003: ribonuclease E [K08300; EC 3.1.26.12]
  rhlB (SeAg_B4141): ATP-dependent RNA helicase RhlB [K03732; EC 5.6.2.7]
  eno (SeAg_B3085): phosphopyruvate hydratase [K01689; EC 4.2.1.11]
  SeAg_B0855: putative ATP-dependent RNA helicase RhlE [K11927; EC 5.6.2.7]
  rnr (SeAg_B4646): ribonuclease R [K12573; EC 3.1.13.1]
  deaD (SeAg_B3467): cold-shock DEAD box protein [K05592; EC 5.6.2.7]
  recQ (SeAg_B4187): ATP-dependent DNA helicase RecQ [K03654; EC 5.6.2.4]
  rho (SeAg_B4143): transcription termination factor Rho [K03628]
  pfkA (SeAg_B4308): 6-phosphofructokinase [K00850; EC 2.7.1.11]
  dnaK (SeAg_B0013): chaperone protein DnaK [K04043]
  groL (SeAg_B4608): chaperonin GroL [K04077; EC 5.6.1.7]
  hfq (SeAg_B4639): RNA chaperone Hfq [K03666]
  ppk (SeAg_B2649): polyphosphate kinase [K00937; EC 2.7.4.1]
  SeAg_B0218: poly(A) polymerase (PAP) (Plasmid copy number protein) [K00970; EC 2.7.7.19]
